One subsystem of AGORA2 Enterococcus faecalis B2949, a genome-scale metabolic model of Enterococcus faecalis B2949, version 2.01: 11 reactions and 12 genes.

1. acyl-carrier protein synthase, EC 2.7.8.7
   apoprotein + CoA → acyl carrier protein + H+ + adenosine 3,5-bismonophosphate(4-)  (cytosol)
   Genes: SOU_RS07945
   MetaNetX MNXR81542

2. 3-methyl-2-oxobutanoate hydroxymethyltransferase, EC 2.1.2.11
   3-methyl-2-oxobutanoate + H2O + 5,10-Methylenetetrahydrofolate → 2-Dehydropantoate + 5,6,7,8-Tetrahydrofolate  (cytosol)
   Genes: 1157394.3.1824.peg
   MetaNetX MNXR3626

3. 2-dehydropantoate 2-reductase, EC 1.1.1.169
   2-Dehydropantoate + H+ + NADPH → NADP+ + (R)-Pantoate  (cytosol)
   Genes: 1157394.3.1630.peg or 1157394.3.2319.peg or 1157394.3.577.peg

4. pantothenate synthase, EC 6.3.2.1
   beta-alanine + ATP + (R)-Pantoate → AMP + H+ + (R)-Pantothenate + Diphosphate  (cytosol)
   Genes: 1157394.3.1823.peg
   MetaNetX MNXR4088

5. Pantothenate Kinase, EC 2.7.1.33
   ATP + (R)-Pantothenate → D-4-Phosphopantothenate + ADP + H+  (cytosol)
   Genes: 1157394.3.165_7.peg
   Rhea 16376; KEGG R03018; MetaNetX MNXR103050

6. Phosphopantothenate-Cysteine Ligase, EC 6.3.2.-, 6.3.2.5
   D-4-Phosphopantothenate + ATP + L-cysteine → N-((R)-4-Phosphopantothenoyl)-L-cysteine + AMP + H+ + Diphosphate  (cytosol)
   Genes: SOU_RS16235
   Rhea 25159; KEGG R04230; MetaNetX MNXR103120

7. Phosphopantothenoylcysteine Decarboxylase, EC 4.1.1.36
   N-((R)-4-Phosphopantothenoyl)-L-cysteine + H+ → CO2 + Pantetheine 4-phosphate  (cytosol)
   Genes: 1157394.3.2485.peg
   Rhea 16796; KEGG R03269; MetaNetX MNXR103098

8. Phosphopantetheine Adenylyltransferase (Ec 2.7.7.3)
   ATP + H+ + Pantetheine 4-phosphate → Dephospho-CoA + Diphosphate  (cytosol)
   Genes: 1157394.3.2325_15.peg
   MetaNetX MNXR4514

9. Dephospho Coenzyme A Kinase, EC 2.7.1.24
   ATP + Dephospho-CoA → ADP + CoA + H+  (cytosol)
   Genes: 1157394.3.890_12.peg
   Rhea 18248; KEGG R00130; MetaNetX MNXR97762

10. ATP:Pantothenate 4-Phosphotransferase, EC 2.7.1.33
   ATP + pantetheine ⇌ ADP + H+ + Pantetheine 4-phosphate  (cytosol)
   Genes: 1157394.3.165_7.peg
   MetaNetX MNXR5843

11. (R)-4-Phosphopantothenate:L-Cysteine Ligase Ec:6.3.2.5
   D-4-Phosphopantothenate + CTP + L-cysteine → N-((R)-4-Phosphopantothenoyl)-L-cysteine + CMP + H+ + Diphosphate  (cytosol)
   Genes: 1157394.3.2484.peg
   MetaNetX MNXR4400

Genes: SOU_RS07945, 1157394.3.890_12.peg, 1157394.3.1630.peg, 1157394.3.2319.peg, 1157394.3.577.peg, 1157394.3.1824.peg, 1157394.3.1823.peg, 1157394.3.165_7.peg, 1157394.3.2485.peg, SOU_RS16235, 1157394.3.2325_15.peg, 1157394.3.2484.peg

Subsystem: CoA synthesis